One subsystem of Brevundimonas-naejangsanensis (paromita98/RECONSTRUCTION-OF-GENOME-SCALE-METABOLIC-MODEL), a genome-scale metabolic model of Brevundimonas naejangsanensis: 22 reactions.

1. ATP:cytidine 5'-phosphotransferase, EC 2.7.1.48
   ATP + Cytidine => H+ + ADP + CMP  (cytosol)
   KEGG R00513; MetaNetX MNXR97041

2. UTP:cytidine 5'-phosphotransferase, EC 2.7.1.48
   UTP + Cytidine => H+ + UDP + CMP  (cytosol)
   KEGG R00516; MetaNetX MNXR105173

3. GTP:cytidine 5'-phosphotransferase, EC 2.7.1.48
   GTP + Cytidine => H+ + GDP + CMP  (cytosol)
   KEGG R00517; MetaNetX MNXR97042

4. ITP:cytidine 5'-phosphotransferase, EC 2.7.1.48
   Cytidine + ITP => H+ + CMP + IDP  (cytosol)
   KEGG R00962; MetaNetX MNXR100885

5. dATP:cytidine 5'-phosphotransferase, EC 2.7.1.48
   Cytidine + dATP => H+ + CMP + dADP  (cytosol)
   KEGG R01548; MetaNetX MNXR97172

6. Cytidine aminohydrolase, EC 3.5.4.5, 3.5.4.14
   H2O + H+ + Cytidine => NH3 + Uridine  (cytosol)
   KEGG R01878; MetaNetX MNXR97039

7. ATP:uridine 5'-phosphotransferase, EC 2.7.1.48
   ATP + Uridine => H+ + ADP + UMP  (cytosol)
   KEGG R00964; MetaNetX MNXR105162

8. UTP:uridine 5'-phosphotransferase, EC 2.7.1.48
   UTP + Uridine => H+ + UDP + UMP  (cytosol)
   KEGG R00967; MetaNetX MNXR105177

9. GTP:uridine 5'-phosphotransferase, EC 2.7.1.48
   GTP + Uridine => H+ + UMP + GDP  (cytosol)
   KEGG R00968; MetaNetX MNXR105163

10. ITP:uridine 5'-phosphotransferase, EC 2.7.1.48
   ITP + Uridine => H+ + UMP + IDP  (cytosol)
   KEGG R00970; MetaNetX MNXR105164

11. dATP:uridine 5'-phosphotransferase, EC 2.7.1.48
   Uridine + dATP => H+ + UMP + dADP  (cytosol)
   KEGG R01549; MetaNetX MNXR97177

12. dGTP:uridine 5'-phosphotransferase, EC 2.7.1.48
   Uridine + dGTP => H+ + UMP + dGDP  (cytosol)
   KEGG R01880; MetaNetX MNXR97351

13. dTTP:uridine 5'-phosphotransferase, EC 2.7.1.48
   Uridine + TTP => H+ + UMP + dTDP  (cytosol)
   KEGG R02097; MetaNetX MNXR97811

14. dCTP:uridine 5'-phosphotransferase, EC 2.7.1.48
   Uridine + dCTP => H+ + UMP + dCDP  (cytosol)
   KEGG R02327; MetaNetX MNXR97206

15. dUTP:uridine 5'-phosphotransferase, EC 2.7.1.48
   Uridine + dUTP => H+ + UMP + dUDP  (cytosol)
   KEGG R02332; MetaNetX MNXR97823

16. dGTP:cytidine 5'-phosphotransferase, EC 2.7.1.48
   Cytidine + dGTP => H+ + CMP + dGDP  (cytosol)
   KEGG R02091; MetaNetX MNXR97326

17. dTTP:cytidine 5'-phosphotransferase, EC 2.7.1.48
   Cytidine + TTP => H+ + CMP + dTDP  (cytosol)
   KEGG R02096; MetaNetX MNXR97808

18. dCTP:cytidine 5'-phosphotransferase, EC 2.7.1.48
   Cytidine + dCTP => H+ + CMP + dCDP  (cytosol)
   KEGG R02371; MetaNetX MNXR97200

19. dUTP:cytidine 5'-phosphotransferase, EC 2.7.1.48
   Cytidine + dUTP => H+ + CMP + dUDP  (cytosol)
   KEGG R02372; MetaNetX MNXR97821

20. Deoxycytidine aminohydrolase, EC 3.5.4.5, 3.5.4.14
   H2O + H+ + Deoxycytidine => NH3 + Deoxyuridine  (cytosol)
   KEGG R02485; MetaNetX MNXR97207

21. 5'-deoxy-5-fluorocytidine aminohydrolase, EC 3.5.4.5, 3.5.4.14
   H2O + H+ + 5'-Deoxy-5-fluorocytidine => NH3 + Doxifluridine  (cytosol)
   KEGG R08221; MetaNetX MNXR111785

22. ATP:5-fluorouridine 5'-phosphotransferase, EC 2.7.1.48
   ATP + 5-Fluorouridine => ADP + 5-Fluorouridine monophosphate  (cytosol)
   KEGG R08232; MetaNetX MNXR111792

Subsystem: pyrimidine ribonucleosides salvage I